One subsystem of Dechloromonas_aromatica_RCB_SEED_model (elenagasl/regolith-fertilization-models), a genome-scale metabolic model of Dechloromonas aromatica RCB: 5 reactions and 4 genes.
The model file names no subsystems; reactions are grouped by the subsystem or pathway that their identifiers have in BiGG, VMH, KEGG or MetaCyc, so a group may be only a fragment of its pathway.

1. rxn01203, EC 4.1.2.-
   2,4-Dihydroxyhept-2-enedioate => Pyruvate + 4-Oxobutanoate  (cytosol_0)
   Genes: fig|159087.6.peg.3789

2. L tyrosine carboxy lyase tyramine forming, EC 4.1.1.25, 4.1.1.28
   H+ + L-Tyrosine => CO2 + Tyramine  (cytosol_0)
   Genes: fig|159087.6.peg.1744

3. S-Adenosyl-L-methionine:tyramine N-methyltransferase, EC 2.1.1.27
   S-Adenosyl-L-methionine + Tyramine <=> S-Adenosyl-homocysteine + H+ + N-Methyltyramine  (cytosol_0)
   Genes: fig|159087.6.peg.1671

4. 3 4 Dihydroxy L phenylalanine carboxy lyase, EC 4.1.1.25, 4.1.1.28
   H+ + L-Dopa <=> CO2 + Dopamine  (cytosol_0)
   Genes: fig|159087.6.peg.1744

5. 3,4-Dihydroxyphenylethyleneglycol:NAD+ oxidoreductase, EC 1.1.1.1
   NAD + 3,4-Dihydroxyphenylethyleneglycol <=> NADH + H+ + 3,4-Dihydroxymandelaldehyde  (cytosol_0)
   Genes: fig|159087.6.peg.1338

Genes: fig|159087.6.peg.3789, fig|159087.6.peg.1671, fig|159087.6.peg.1744, fig|159087.6.peg.1338

Subsystem: Tyrosine metabolism